A KEGG organism pathway
Organism: Phaeobacter piscinae (Prokaryotes > Bacteria > Alphaproteobacteria > Phaeobacter) (part 9 of 9)
Genes are placed on KEGG's reference pathway by orthology. The organism may not use every step.

Further reactions:
Ethanol <=> Acetaldehyde. Ethanol + NAD+ <=> Acetaldehyde + NADH + H+ (R00754, EC 1.1.1.1). Catalysed by S-(hydroxymethyl)glutathione dehydrogenase / alcohol dehydrogenase: frmA_1, PhaeoP14_00373, frmA_2, frmA_3.
Mannitol <=> D-Fructose. Mannitol + NAD+ <=> D-Fructose + NADH + H+ (R00868, EC 1.1.1.67). Catalysed by mannitol 2-dehydrogenase: mtlK (PhaeoP14_01236).
D-Sorbitol <=> D-Fructose. D-Sorbitol + NAD+ <=> D-Fructose + NADH + H+ (R00875, EC 1.1.1.-). Catalysed by galactitol 2-dehydrogenase / sorbitol dehydrogenase: polS.
D-Ribose <=> D-Ribose 5-phosphate. ATP + D-Ribose <=> ADP + D-Ribose 5-phosphate (R01051, EC 2.7.1.15). Catalysed by ribokinase: PhaeoP14_03307.
ADP-ribose <=> D-Ribose 5-phosphate. ADP-ribose + H2O <=> AMP + D-Ribose 5-phosphate (R01054, EC 3.6.1.13, 3.6.1.-). Catalysed by ADP-ribose diphosphatase: PhaeoP14_01297.
Butanal <=> Butanoyl-CoA. Butanal + CoA + NAD+ <=> Butanoyl-CoA + NADH + H+ (R01172, EC 1.2.1.10). Catalysed by acetaldehyde dehydrogenase: bphJ.
O-Acetyl-L-homoserine <=> L-Homocysteine. O-Acetyl-L-homoserine + Hydrogen sulfide <=> L-Homocysteine + Acetate (R01287, EC 2.5.1.49). Catalysed by O-acetylhomoserine (thiol)-lyase: PhaeoP14_00685.
Acyl-[acyl-carrier protein] <=> trans-2,3-Dehydroacyl-[acyl-carrier protein]. Acyl-[acyl-carrier protein] + NADP+ <=> trans-2,3-Dehydroacyl-[acyl-carrier protein] + NADPH + H+ (R01404, EC 1.3.1.10). Catalysed by enoyl-[acyl-carrier protein] reductase I: fabI1, fabI2.
5-Methylcytosine <=> Thymine. 5-Methylcytosine + H2O <=> Thymine + Ammonia (R01411, EC 3.5.4.1). Catalysed by cytosine/creatinine deaminase: codA.
D-Xylose <=> D-Xylulose (R01432, EC 5.3.1.5). Catalysed by xylose isomerase: xylA.
Cob(I)alamin <=> Cobamide coenzyme. ATP + Cob(I)alamin <=> Triphosphate + Cobamide coenzyme (R01492, EC 2.5.1.17). Catalysed by cob(I)alamin adenosyltransferase: PhaeoP14_02927; cob(I)alamin adenosyltransferase: cobO.
Deoxycytidine <=> dCMP. dCMP + H2O <=> Deoxycytidine + Orthophosphate (R01664, EC 3.1.3.5, 3.1.3.89). Catalysed by 5'/3'-nucleotidase: surE; 5'-nucleotidase: PhaeoP14_03349; 5'-nucleotidase / UDP-sugar diphosphatase: PhaeoP14_01136.
Pyridoxal <=> Pyridoxamine. Pyridoxamine + H2O + Oxygen <=> Pyridoxal + Ammonia + Hydrogen peroxide (R01710, EC 1.4.3.5). Catalysed by pyridoxamine 5'-phosphate oxidase: pdxH.
Pyridoxal <=> Pyridoxine. Pyridoxine + Oxygen <=> Pyridoxal + Hydrogen peroxide (R01711, EC 1.4.3.5). Catalysed by pyridoxamine 5'-phosphate oxidase: pdxH.
(R)-S-Lactoylglutathione <=> (R)-Lactate. (R)-S-Lactoylglutathione + H2O <=> Glutathione + (R)-Lactate (R01736, EC 3.1.2.6). Catalysed by hydroxyacylglutathione hydrolase: PhaeoP14_02300.
O-Acetyl-L-homoserine <=> L-Homoserine. Acetyl-CoA + L-Homoserine <=> CoA + O-Acetyl-L-homoserine (R01776, EC 2.3.1.31). Catalysed by homoserine O-succinyltransferase/O-acetyltransferase: metA.
D-Glucosamine <=> D-Glucosamine 6-phosphate. ATP + D-Glucosamine <=> ADP + D-Glucosamine 6-phosphate (R01961, EC 2.7.1.8). Catalysed by glucosamine kinase: PhaeoP14_02552.
O-Acetyl-L-homoserine <=> L-Homocysteine. O-Acetyl-L-homoserine + Thiosulfate + Thioredoxin + H+ <=> L-Homocysteine + Sulfite + Thioredoxin disulfide + Acetate (R02026). Catalysed by O-acetylhomoserine (thiol)-lyase: PhaeoP14_00685.
Imidazole-4-acetaldehyde <=> Imidazole-4-acetate. Imidazole-4-acetaldehyde + NAD+ + H2O <=> Imidazole-4-acetate + NADH + H+ (R04065, EC 1.2.1.3). Catalysed by aldehyde dehydrogenase (NAD+): PhaeoP14_00036, PhaeoP14_03080, PhaeoP14_03101, betB, PhaeoP14_03605, PhaeoP14_03820.
Nicotinamide-beta-riboside <=> Nicotinamide. Nicotinamide-beta-riboside + Orthophosphate <=> Nicotinamide + alpha-D-Ribose 1-phosphate (R02294, EC 2.4.2.1). Catalysed by purine-nucleoside phosphorylase: deoD.
Nicotinamide-beta-riboside <=> Nicotinamide D-ribonucleotide. Nicotinamide D-ribonucleotide + H2O <=> Nicotinamide-beta-riboside + Orthophosphate (R02323, EC 3.1.3.5). Catalysed by 5'/3'-nucleotidase: surE; 5'-nucleotidase / UDP-sugar diphosphatase: PhaeoP14_01136.
Nicotinamide D-ribonucleotide <=> NAD+. NAD+ + H2O <=> AMP + Nicotinamide D-ribonucleotide (R00103, EC 3.6.1.22, 3.6.1.9). Catalysed by NAD+ diphosphatase: PhaeoP14_02792; nucleoside triphosphate diphosphatase: mazG.
Nicotinamide D-ribonucleotide <=> NAD+. ATP + Nicotinamide D-ribonucleotide <=> Diphosphate + NAD+ (R00137, EC 2.7.7.18). Catalysed by nicotinate-nucleotide adenylyltransferase: PhaeoP14_02372.
Nicotinamide D-ribonucleotide <=> Nicotinate D-ribonucleotide. Nicotinamide D-ribonucleotide + H2O <=> Nicotinate D-ribonucleotide + Ammonia (R02322, EC 3.5.1.42). Catalysed by nicotinamide-nucleotide amidase: PhaeoP14_01378.
Deoxycytidine <=> Deoxyuridine. Deoxycytidine + H2O <=> Deoxyuridine + Ammonia (R02485, EC 3.5.4.5). Catalysed by cytidine deaminase: cdd.
Deoxyuridine <=> dUMP. ATP + Deoxyuridine <=> ADP + dUMP (R02099, EC 2.7.1.21). Catalysed by thymidine kinase: tdk.
Deoxyuridine <=> dUMP. dUMP + H2O <=> Deoxyuridine + Orthophosphate (R02102, EC 3.1.3.5, 3.1.3.89). Catalysed by 5'/3'-nucleotidase: surE; 5'-nucleotidase: PhaeoP14_03349; 5'-nucleotidase / UDP-sugar diphosphatase: PhaeoP14_01136.
Deoxyuridine <=> Uracil. Deoxyuridine + Orthophosphate <=> Uracil + 2-Deoxy-D-ribose 1-phosphate (R02484, EC 2.4.2.4, 2.4.2.1). Catalysed by thymidine phosphorylase: deoA; purine-nucleoside phosphorylase: deoD.
(R)-Lactaldehyde <=> Methylglyoxal. (R)-Lactaldehyde + NAD+ <=> Methylglyoxal + NADH + H+ (R02527, EC 1.1.1.79). Catalysed by glyoxylate/hydroxypyruvate reductase: PhaeoP14_02402.
(R)-S-Lactoylglutathione <=> Methylglyoxal. (R)-S-Lactoylglutathione <=> Glutathione + Methylglyoxal (R02530, EC 4.4.1.5). Catalysed by lactoylglutathione lyase: PhaeoP14_00248, PhaeoP14_01932, PhaeoP14_03103.
beta-D-Fructose 6-phosphate <=> alpha-D-Glucose 6-phosphate. alpha-D-Glucose 6-phosphate <=> beta-D-Fructose 6-phosphate (R02740, EC 5.3.1.9). Catalysed by glucose-6-phosphate isomerase: pgi.
2-Deoxy-D-ribose 1-phosphate <=> 2-Deoxy-D-ribose 5-phosphate (R02749, EC 5.4.2.7). Catalysed by phosphopentomutase: deoB.
2-Deoxy-D-ribose 5-phosphate <=> D-Glyceraldehyde 3-phosphate. 2-Deoxy-D-ribose 5-phosphate <=> D-Glyceraldehyde 3-phosphate + Acetaldehyde (R01066, EC 4.1.2.4). Catalysed by deoxyribose-phosphate aldolase: PhaeoP14_03079.
2-Deoxy-D-ribose 5-phosphate <=> Deoxyribose. 2-Deoxy-D-ribose 5-phosphate + ADP <=> Deoxyribose + ATP (R02750, EC 2.7.1.15). Catalysed by ribokinase: PhaeoP14_03307.
3-Oxoacyl-[acyl-carrier protein] <=> (3R)-3-Hydroxyacyl-[acyl-carrier protein]. (3R)-3-Hydroxyacyl-[acyl-carrier protein] + NADP+ <=> 3-Oxoacyl-[acyl-carrier protein] + NADPH + H+ (R02767, EC 1.1.1.100). Catalysed by 3-oxoacyl-[acyl-carrier protein] reductase: PhaeoP14_00050, PhaeoP14_00983, fabG_1.
(3R)-3-Hydroxyacyl-[acyl-carrier protein] <=> trans-2,3-Dehydroacyl-[acyl-carrier protein]. (3R)-3-Hydroxyacyl-[acyl-carrier protein] <=> trans-2,3-Dehydroacyl-[acyl-carrier protein] + H2O (R10208, EC 4.2.1.59). Catalysed by 3-hydroxyacyl-[acyl-carrier protein] dehydratase / trans-2-decenoyl-[acyl-carrier protein] isomerase: fabA; 3-hydroxyacyl-[acyl-carrier-protein] dehydratase: fabZ.
UDP-N-acetylmuramoyl-L-alanine <=> UDP-N-acetylmuramoyl-L-alanyl-D-glutamate. ATP + UDP-N-acetylmuramoyl-L-alanine + D-Glutamate <=> ADP + Orthophosphate + UDP-N-acetylmuramoyl-L-alanyl-D-glutamate (R02783, EC 6.3.2.9). Catalysed by UDP-N-acetylmuramoylalanine--D-glutamate ligase: murD (PhaeoP14_00876).
UDP-N-acetylmuramoyl-L-alanyl-gamma-D-glutamyl-L-lysine <=> UDPMurNAc(oyl-L-Ala-D-gamma-Glu-L-Lys-D-Ala-D-Ala). ATP + UDP-N-acetylmuramoyl-L-alanyl-gamma-D-glutamyl-L-lysine + D-Alanyl-D-alanine <=> ADP + Orthophosphate + UDPMurNAc(oyl-L-Ala-D-gamma-Glu-L-Lys-D-Ala-D-Ala) (R04573, EC 6.3.2.10). Catalysed by UDP-N-acetylmuramoyl-tripeptide--D-alanyl-D-alanine ligase: PhaeoP14_00873.
UDPMurNAc(oyl-L-Ala-D-gamma-Glu-L-Lys-D-Ala-D-Ala) <=> MurAc(oyl-L-Ala-D-gamma-Glu-L-Lys-D-Ala-D-Ala)-diphospho-undecaprenol. UDPMurNAc(oyl-L-Ala-D-gamma-Glu-L-Lys-D-Ala-D-Ala) + di-trans,poly-cis-Undecaprenyl phosphate <=> UMP + MurAc(oyl-L-Ala-D-gamma-Glu-L-Lys-D-Ala-D-Ala)-diphospho-undecaprenol (R05629, EC 2.7.8.13). Catalysed by phospho-N-acetylmuramoyl-pentapeptide-transferase: mraY.
MurAc(oyl-L-Ala-D-gamma-Glu-L-Lys-D-Ala-D-Ala)-diphospho-undecaprenol <=> Undecaprenyl-diphospho-N-acetylmuramoyl-(N-acetylglucosamine)-L-alanyl-gamma-D-glutamyl-L-lysyl-D-alanyl-D-alanine. MurAc(oyl-L-Ala-D-gamma-Glu-L-Lys-D-Ala-D-Ala)-diphospho-undecaprenol + UDP-N-acetyl-alpha-D-glucosamine <=> Undecaprenyl-diphospho-N-acetylmuramoyl-(N-acetylglucosamine)-L-alanyl-gamma-D-glutamyl-L-lysyl-D-alanyl-D-alanine + UDP (R05662, EC 2.4.1.227). Catalysed by UDP-N-acetylglucosamine--N-acetylmuramyl-(pentapeptide) pyrophosphoryl-undecaprenol N-acetylglucosamine transferase: murG.
XTP <=> Xanthosine 5'-phosphate. XTP + H2O <=> Xanthosine 5'-phosphate + Diphosphate (R02720, EC 3.6.1.66). Catalysed by XTP/dITP diphosphohydrolase: rdgB.
Pantetheine <=> Pantetheine 4'-phosphate. ATP + Pantetheine <=> ADP + Pantetheine 4'-phosphate (R02971, EC 2.7.1.33). Catalysed by type III pantothenate kinase: coaX.
UDP-N-acetylmuramoyl-L-alanine <=> UDP-N-acetylmuramate. ATP + UDP-N-acetylmuramate + L-Alanine <=> ADP + Orthophosphate + UDP-N-acetylmuramoyl-L-alanine (R03193, EC 6.3.2.8). Catalysed by UDP-N-acetylmuramate--alanine ligase: murC (PhaeoP14_00882).
4-Trimethylammoniobutanal <=> 4-Trimethylammoniobutanoate. 4-Trimethylammoniobutanal + NAD+ + H2O <=> 4-Trimethylammoniobutanoate + NADH + H+ (R03283, EC 1.2.1.3). Catalysed by aldehyde dehydrogenase (NAD+): PhaeoP14_00036, PhaeoP14_03080, PhaeoP14_03101, betB, PhaeoP14_03605, PhaeoP14_03820.
2-Carboxy-2,5-dihydro-5-oxofuran-2-acetate <=> 3-Carboxy-cis,cis-muconate (R03307, EC 5.5.1.2). Catalysed by 3-carboxy-cis,cis-muconate cycloisomerase: PhaeoP14_00374.
3-Carboxy-cis,cis-muconate <=> 3,4-Dihydroxybenzoate. 3,4-Dihydroxybenzoate + Oxygen <=> 3-Carboxy-cis,cis-muconate (R01631, EC 1.13.11.3). Catalysed by protocatechuate 3,4-dioxygenase, alpha subunit: pcaG (PhaeoP14_00174); protocatechuate 3,4-dioxygenase, beta subunit: pcaH (PhaeoP14_00175).
2-Carboxy-2,5-dihydro-5-oxofuran-2-acetate <=> 2-Oxo-2,3-dihydrofuran-5-acetate. 2-Carboxy-2,5-dihydro-5-oxofuran-2-acetate <=> 2-Oxo-2,3-dihydrofuran-5-acetate + CO2 (R03470, EC 4.1.1.44). Catalysed by 4-carboxymuconolactone decarboxylase: pcaC (PhaeoP14_00176), PhaeoP14_00925, PhaeoP14_00967, PhaeoP14_01925.
2',3'-Cyclic AMP <=> 3'-AMP. 2',3'-Cyclic AMP + H2O <=> 3'-AMP (R03537, EC 3.1.4.16). Catalysed by 2',3'-cyclic-nucleotide 2'-phosphodiesterase / 3'-nucleotidase: cpdB1 (PhaeoP14_01696), cpdB2 (PhaeoP14_02793); 2',3'-cyclic-nucleotide 2'-phosphodiesterase: PhaeoP14_01992.
3'-AMP <=> Adenosine. 3'-AMP + H2O <=> Adenosine + Orthophosphate (R01562, EC 3.1.3.6). Catalysed by 2',3'-cyclic-nucleotide 2'-phosphodiesterase / 3'-nucleotidase: cpdB1, cpdB2; 5'/3'-nucleotidase: surE.
2',3'-Cyclic UMP <=> 3'-UMP. 2',3'-Cyclic UMP + H2O <=> 3'-UMP (R03538, EC 3.1.4.16). Catalysed by 2',3'-cyclic-nucleotide 2'-phosphodiesterase / 3'-nucleotidase: cpdB1, cpdB2; 2',3'-cyclic-nucleotide 2'-phosphodiesterase: PhaeoP14_01992.
3'-UMP <=> Uridine. 3'-UMP + H2O <=> Uridine + Orthophosphate (R01877, EC 3.1.3.6). Catalysed by 2',3'-cyclic-nucleotide 2'-phosphodiesterase / 3'-nucleotidase: cpdB1, cpdB2; 5'/3'-nucleotidase: surE.
Carbamate <=> Carbamoyl phosphate. ATP + Carbamate <=> ADP + Carbamoyl phosphate (R01395, EC 6.3.5.5). Catalysed by carbamoyl-phosphate synthase large subunit: carB; carbamoyl-phosphate synthase small subunit: carA.
D-Allose 6-phosphate <=> D-Allulose 6-phosphate (R09030, EC 5.3.1.6). Catalysed by ribose 5-phosphate isomerase B: rpiB.
L-Selenocysteine <=> L-Alanine + Hydrogen selenide. L-Selenocysteine + Reduced acceptor <=> Hydrogen selenide + L-Alanine + Acceptor (R03599, EC 4.4.1.16). Catalysed by cysteine desulfurase / selenocysteine lyase: sufS (PhaeoP14_01447).
Hydrogen selenide <=> Selenophosphoric acid. ATP + Hydrogen selenide + H2O <=> AMP + Selenophosphoric acid + Orthophosphate (R03595, EC 2.7.9.3). Catalysed by selenide, water dikinase: PhaeoP14_01140.
Glutaminyl-tRNA <=> L-Glutamyl-tRNA(Gln). Glutaminyl-tRNA + L-Glutamate + Orthophosphate + ADP <=> L-Glutamyl-tRNA(Gln) + L-Glutamine + ATP + H2O (R03905, EC 6.3.5.7). Catalysed by aspartyl-tRNA(Asn)/glutamyl-tRNA(Gln) amidotransferase subunit A: gatA (PhaeoP14_02011), PhaeoP14_03125; aspartyl-tRNA(Asn)/glutamyl-tRNA(Gln) amidotransferase subunit B: gatB (PhaeoP14_00903); aspartyl-tRNA(Asn)/glutamyl-tRNA(Gln) amidotransferase subunit C: gatC (PhaeoP14_02012).
2',3'-Cyclic CMP <=> 3'-CMP. 2',3'-Cyclic CMP + H2O <=> 3'-CMP (R03929, EC 3.1.4.16). Catalysed by 2',3'-cyclic-nucleotide 2'-phosphodiesterase / 3'-nucleotidase: cpdB1, cpdB2; 2',3'-cyclic-nucleotide 2'-phosphodiesterase: PhaeoP14_01992.
3'-CMP <=> Cytidine. 3'-CMP + H2O <=> Cytidine + Orthophosphate (R02370, EC 3.1.3.6). Catalysed by 2',3'-cyclic-nucleotide 2'-phosphodiesterase / 3'-nucleotidase: cpdB1, cpdB2; 5'/3'-nucleotidase: surE.
3-Hydroxyisovaleryl-CoA <=> 3-Methylcrotonyl-CoA. 3-Hydroxyisovaleryl-CoA <=> 3-Methylcrotonyl-CoA + H2O (R04137, EC 4.2.1.17). Catalysed by 3-hydroxyacyl-CoA dehydrogenase / enoyl-CoA hydratase / 3-hydroxybutyryl-CoA epimerase: fadJ.
alpha-D-Galactosyl-(1->4)-beta-D-galactosyl-(1->4)-beta-D-glucosyl-(1<->1)-ceramide <=> Lactosylceramide. alpha-D-Galactosyl-(1->4)-beta-D-galactosyl-(1->4)-beta-D-glucosyl-(1<->1)-ceramide + H2O <=> D-Galactose + Lactosylceramide (R03618, EC 3.2.1.22). Catalysed by alpha-galactosidase: PhaeoP14_00659.
(2S,3S)-3-Hydroxy-2-methylbutanoyl-CoA <=> 2-Methylacetoacetyl-CoA. (2S,3S)-3-Hydroxy-2-methylbutanoyl-CoA + NAD+ <=> 2-Methylacetoacetyl-CoA + NADH + H+ (R04203, EC 1.1.1.35). Catalysed by 3-hydroxyacyl-CoA dehydrogenase / enoyl-CoA hydratase / 3-hydroxybutyryl-CoA epimerase: fadJ.
(2S,3S)-3-Hydroxy-2-methylbutanoyl-CoA <=> 2-Methylbut-2-enoyl-CoA. (2S,3S)-3-Hydroxy-2-methylbutanoyl-CoA <=> 2-Methylbut-2-enoyl-CoA + H2O (R04204, EC 4.2.1.17). Catalysed by 3-hydroxyacyl-CoA dehydrogenase / enoyl-CoA hydratase / 3-hydroxybutyryl-CoA epimerase: fadJ.
2-Methylbut-2-enoyl-CoA <=> (S)-2-Methylbutanoyl-CoA. (S)-2-Methylbutanoyl-CoA + Acceptor <=> 2-Methylbut-2-enoyl-CoA + Reduced acceptor (R03172, EC 1.3.8.7). Catalysed by acyl-CoA dehydrogenase: PhaeoP14_00481, PhaeoP14_01125, acdA3.
trans-3-Hydroxy-L-proline <=> 1-Pyrroline-2-carboxylate. trans-3-Hydroxy-L-proline <=> 1-Pyrroline-2-carboxylate + H2O (R04374, EC 4.2.1.77). Catalysed by trans-L-3-hydroxyproline dehydratase: PhaeoP14_03489.
3-(3-Hydroxyphenyl)propanoic acid <=> 3-(2,3-Dihydroxyphenyl)propanoate. 3-(3-Hydroxyphenyl)propanoic acid + Oxygen + NADH + H+ <=> 3-(2,3-Dihydroxyphenyl)propanoate + H2O + NAD+ (R06786, EC 1.14.13.127). Catalysed by 3-(3-hydroxy-phenyl)propionate hydroxylase: mhpA.
Phenylpropanoate <=> cis-3-(Carboxy-ethyl)-3,5-cyclo-hexadiene-1,2-diol. Phenylpropanoate + Oxygen + NADH + H+ <=> cis-3-(Carboxy-ethyl)-3,5-cyclo-hexadiene-1,2-diol + NAD+ (R06782, EC 1.14.12.19). Catalysed by 3-phenylpropionate/trans-cinnamate dioxygenase ferredoxin reductase component: thcD.
5-Hydroxyindoleacetaldehyde <=> 5-Hydroxyindoleacetate. 5-Hydroxyindoleacetaldehyde + NAD+ + H2O <=> 5-Hydroxyindoleacetate + H+ + NADH (R04903, EC 1.2.1.3). Catalysed by aldehyde dehydrogenase (NAD+): PhaeoP14_00036, PhaeoP14_03080, PhaeoP14_03101, betB, PhaeoP14_03605, PhaeoP14_03820.
5-Hydroxykynurenamine <=> 5-Hydroxykynurenine. 5-Hydroxykynurenamine + CO2 <=> 5-Hydroxykynurenine (R04909, EC 4.1.1.28). Catalysed by aromatic-L-amino-acid/L-tryptophan decarboxylase: PhaeoP14_00109, PhaeoP14_01943.
L-Selenocystathionine <=> Selenohomocysteine. L-Selenocystathionine + H2O <=> Selenohomocysteine + Ammonia + Pyruvate (R04941, EC 4.4.1.13). Catalysed by cysteine-S-conjugate beta-lyase: patB.
Selenohomocysteine <=> L-Selenomethionine. Selenohomocysteine + 5-Methyltetrahydropteroyltri-L-glutamate <=> L-Selenomethionine + Tetrahydropteroyltri-L-glutamate (R09365, EC 2.1.1.13, 2.1.1.14). Catalysed by 5-methyltetrahydrofolate--homocysteine methyltransferase: PhaeoP14_01258, PhaeoP14_01506; 5-methyltetrahydropteroyltriglutamate--homocysteine methyltransferase: PhaeoP14_02486.
L-Selenomethionine <=> Methaneselenol. L-Selenomethionine + H2O <=> Methaneselenol + Ammonia + 2-Oxobutanoate (R04770, EC 4.4.1.11). Catalysed by methionine-gamma-lyase: mdeA.
L-Selenomethionine <=> Selenomethionyl-tRNA(Met). ATP + L-Selenomethionine + tRNA(Met) <=> AMP + Diphosphate + Selenomethionyl-tRNA(Met) (R04773, EC 6.1.1.10). Catalysed by methionyl-tRNA synthetase: metG (PhaeoP14_00757).
2',3'-Cyclic GMP <=> Guanosine 3'-phosphate. 2',3'-Cyclic GMP + H2O <=> Guanosine 3'-phosphate (R05135, EC 3.1.4.16). Catalysed by 2',3'-cyclic-nucleotide 2'-phosphodiesterase / 3'-nucleotidase: cpdB1, cpdB2; 2',3'-cyclic-nucleotide 2'-phosphodiesterase: PhaeoP14_01992.
Guanosine 3'-phosphate <=> Guanosine. Guanosine 3'-phosphate + H2O <=> Guanosine + Orthophosphate (R02148, EC 3.1.3.6). Catalysed by 2',3'-cyclic-nucleotide 2'-phosphodiesterase / 3'-nucleotidase: cpdB1, cpdB2; 5'/3'-nucleotidase: surE.
trans-3-Chloroacrylic acid <=> trans-3-Chloroallyl aldehyde. trans-3-Chloroallyl aldehyde + H2O <=> trans-3-Chloroacrylic acid + 2 H+ (R05237, EC 1.2.1.3). Catalysed by aldehyde dehydrogenase (NAD+): PhaeoP14_00036, PhaeoP14_03080, PhaeoP14_03101, betB, PhaeoP14_03605, PhaeoP14_03820.
trans-3-Chloroallyl aldehyde <=> trans-3-Chloro-2-propene-1-ol. trans-3-Chloro-2-propene-1-ol + NAD+ <=> trans-3-Chloroallyl aldehyde + NADH + H+ (R05233, EC 1.1.1.1). Catalysed by S-(hydroxymethyl)glutathione dehydrogenase / alcohol dehydrogenase: frmA_1, PhaeoP14_00373, frmA_2, frmA_3.
cis-3-Chloroacrylic acid <=> cis-3-Chloroallyl aldehyde. cis-3-Chloroallyl aldehyde + H2O <=> cis-3-Chloroacrylic acid + 2 H+ (R05238, EC 1.2.1.3). Catalysed by aldehyde dehydrogenase (NAD+): PhaeoP14_00036, PhaeoP14_03080, PhaeoP14_03101, betB, PhaeoP14_03605, PhaeoP14_03820.
cis-3-Chloroallyl aldehyde <=> cis-3-Chloro-2-propene-1-ol. cis-3-Chloro-2-propene-1-ol + NAD+ <=> cis-3-Chloroallyl aldehyde + NADH + H+ (R05234, EC 1.1.1.1). Catalysed by S-(hydroxymethyl)glutathione dehydrogenase / alcohol dehydrogenase: frmA_1, PhaeoP14_00373, frmA_2, frmA_3.
Chloroacetic acid <=> Chloroacetaldehyde. Chloroacetaldehyde + NAD+ + H2O <=> Chloroacetic acid + NADH + H+ (R05286, EC 1.2.1.3). Catalysed by aldehyde dehydrogenase (NAD+): PhaeoP14_00036, PhaeoP14_03080, PhaeoP14_03101, betB, PhaeoP14_03605, PhaeoP14_03820.
Chloroacetic acid <=> Glycolate. Chloroacetic acid + H2O <=> Glycolate + Hydrochloric acid (R05287, EC 3.8.1.2). Catalysed by 2-haloacid dehalogenase: PhaeoP14_00379.
2-Chloromaleylacetate <=> 2-Maleylacetate. 2-Chloromaleylacetate + NADH <=> 2-Maleylacetate + NAD+ + Cl- (R05355, EC 1.3.1.32). Catalysed by maleylacetate reductase: PhaeoP14_02537.
4-Chlorophenol <=> 4-Chlorocatechol. 4-Chlorophenol + Oxygen + NADPH + H+ <=> 4-Chlorocatechol + NADP+ + H2O (R05441, EC 1.14.13.20). Catalysed by 2,4-dichlorophenol 6-monooxygenase: PhaeoP14_02543.
Biuret <=> Urea-1-carboxylate. Biuret + H2O <=> Urea-1-carboxylate + Ammonia (R05563, EC 3.5.1.84). Catalysed by biuret amidohydrolase: yecD (PhaeoP14_01657).
Cobalt-precorrin 3 <=> Cobalt-precorrin 4. Cobalt-precorrin 3 + S-Adenosyl-L-methionine <=> Cobalt-precorrin 4 + S-Adenosyl-L-homocysteine (R05809, EC 2.1.1.131). Catalysed by precorrin-3B C17-methyltransferase / cobalt-factor III methyltransferase: cobJ.
L-Allothreonine <=> Glycine. L-Allothreonine <=> Glycine + Acetaldehyde (R06171, EC 4.1.2.48). Catalysed by threonine aldolase: ltaE.
FADH2 <=> FAD. FADH2 + NAD+ <=> FAD + NADH + H+ (R09748, EC 1.5.1.36). Catalysed by flavin-dependent trigonelline monooxygenase, reductase component: PhaeoP14_01920.
1D-chiro-Inositol <=> 1-Keto-D-chiro-inositol. 1D-chiro-Inositol + NAD+ <=> 1-Keto-D-chiro-inositol + NADH + H+ (R09951, EC 1.1.1.369). Catalysed by myo-inositol 2-dehydrogenase / D-chiro-inositol 1-dehydrogenase: idhA, PhaeoP14_01226.
Linamarin <=> Acetone cyanohydrin. Linamarin + H2O <=> Acetone cyanohydrin + beta-D-Glucose (R10040, EC 3.2.1.21). Catalysed by beta-glucosidase: bglA.
Biotin sulfoxide <=> Biotin. Biotin sulfoxide + NADPH + H+ <=> Biotin + NADP+ + H2O (R10127, EC 1.-.-.-). Catalysed by biotin/methionine sulfoxide reductase: PhaeoP14_02102.
(S)-2-Aminobutanoate <=> 2-Oxobutanoate. (S)-2-Aminobutanoate + 2-Oxoglutarate <=> 2-Oxobutanoate + L-Glutamate (R10991, EC 2.6.1.42). Catalysed by branched-chain amino acid aminotransferase: PhaeoP14_00319, ilvE, PhaeoP14_03305.
(S)-2-Aminobutanoate <=> gamma-L-Glutamyl-L-2-aminobutyrate. ATP + L-Glutamate + (S)-2-Aminobutanoate <=> ADP + Orthophosphate + gamma-L-Glutamyl-L-2-aminobutyrate (R10993, EC 6.3.2.2). Catalysed by glutamate---cysteine ligase: PhaeoP14_00216.
gamma-L-Glutamyl-L-2-aminobutyrate <=> Ophthalmate. ATP + gamma-L-Glutamyl-L-2-aminobutyrate + Glycine <=> ADP + Orthophosphate + Ophthalmate (R10994, EC 6.3.2.3). Catalysed by glutathione synthase: gshB.
H. pylori KDO2-lipid IVA <=> Stearoyl-KDO2-lipid IVA. Octadecanoyl-[acyl-carrier protein] + H. pylori KDO2-lipid IVA <=> Stearoyl-KDO2-lipid IVA + Acyl-carrier protein (R12193, EC 2.3.1.-). Catalysed by Kdo2-lipid IVA lauroyltransferase/acyltransferase: PhaeoP14_01730.
Acyl-[acyl-carrier protein] <=> Acyl phosphate. Acyl-[acyl-carrier protein] + Orthophosphate <=> Acyl phosphate + Acyl-carrier protein (R12240, EC 2.3.1.274). Catalysed by phosphate acyltransferase: PhaeoP14_01042.
Daidzin <=> Daidzein. Daidzin + H2O <=> Daidzein + beta-D-Glucose (R13051, EC 3.2.1.21). Catalysed by beta-glucosidase: bglA.
Acyl-[acyl-carrier protein] + Malonyl-[acyl-carrier protein] <=> 3-Oxoacyl-[acyl-carrier protein] + CO2 + Acyl-carrier protein (R02768, EC 2.3.1.179, 2.3.1.41). Catalysed by 3-oxoacyl-[acyl-carrier-protein] synthase I: fabB; 3-oxoacyl-[acyl-carrier-protein] synthase II: fabF2.

Other genes on the map:
PhaeoP14_02782: cytochrome c oxidase, cbb3-type, subunit I [K00404; EC 7.1.1.9]
ccoO (PhaeoP14_02781): cytochrome c oxidase subunit 2 [K00405]
ccoP (PhaeoP14_02779): cytochrome c oxidase subunit 3 [K00406]
cccQ (PhaeoP14_02780): cytochrome c oxidase subunit 4 [K00407]
petA (PhaeoP14_03205): ubiquinol-cytochrome c reductase iron-sulfur subunit [K00411; EC 7.1.1.8]
petB (PhaeoP14_03204): cytochrome b [K00412]
petC (PhaeoP14_03203): cytochrome c1 [K00413]
atpB (PhaeoP14_02982): ATP synthase a chain [K02108]
atpF (PhaeoP14_02979): ATP synthase B chain [K02109]
atpX (PhaeoP14_02980): ATP synthase B' chain [K02109]
atpE (PhaeoP14_02981): ATP synthase C chain [K02110]
atpA (PhaeoP14_02297): ATP synthase subunit alpha [K02111; EC 7.1.2.2, 7.2.2.1]
atpD (PhaeoP14_02295): ATP synthase subunit beta [K02112; EC 7.1.2.2, 7.2.2.1]
atpH (PhaeoP14_02298): ATP synthase delta chain [K02113]
atpC (PhaeoP14_02294): ATP synthase epsilon chain [K02114]
atpG (PhaeoP14_02296): ATP synthase gamma chain [K02115]
ctaG (PhaeoP14_00550): cytochrome c oxidase assembly protein CtaG [K02258]
ctaD (PhaeoP14_00595): cytochrome c oxidase subunit 1-beta [K02274; EC 7.1.1.9]
ctaC (PhaeoP14_00547): cytochrome c oxidase subunit 2 [K02275; EC 7.1.1.9]
ctaE (PhaeoP14_00551): cytochrome c oxidase subunit 3 [K02276; EC 7.1.1.9]
PhaeoP14_00871: putative peptidoglycan synthetase [K03587; EC 3.4.16.4]
PhaeoP14_03419: monofunctional biosynthetic peptidoglycan transglycosylase [K03814; EC 2.4.99.28]
PhaeoP14_03703: NADH dehydrogenase, FAD-containing subunit [K03885; EC 1.6.5.9]
PhaeoP14_03718: NADH dehydrogenase, FAD-containing subunit [K03885; EC 1.6.5.9]
mrcA (PhaeoP14_01840): penicillin-binding protein 1A MrcA [K05366; EC 2.4.99.28, 3.4.16.4]
PhaeoP14_00062: penicillin-binding protein 1C [K05367; EC 2.4.99.28]
mrdA (PhaeoP14_02398): penicillin-binding protein 2 [K05515; EC 3.4.16.4]
PhaeoP14_00723: D-alanyl-D-alanine carboxypeptidase [K07258; EC 3.4.16.4]
PhaeoP14_02773: putative D-alanyl-D-alanine carboxypeptidase [K07258; EC 3.4.16.4]
PhaeoP14_02370: putative D-alanyl-D-alanine carboxypeptidase [K07259; EC 3.4.16.4, 3.4.21.-]
PhaeoP14_00048: cytochrome c [K08738]
PhaeoP14_02503: cytochrome c-like protein [K08738]
cycM (PhaeoP14_02789): cytochrome c-552 [K08738]
PhaeoP14_01568: N-acyl-D-glucosamine 2-epimerase [K18479; EC 5.3.1.31]
ssuD (PhaeoP14_01228): alkanesulfonate monooxygenase SsuD [K26058; EC 1.14.14.181]

The pathway described above: Metabolic pathways - Phaeobacter piscinae
KEGG pathway ppic01100

Modules complete in this genome:
Valine/isoleucine biosynthesis, pyruvate => valine / 2-oxobutanoate => isoleucine (M00019)
Serine biosynthesis, glycerate-3P => serine (M00020)
Cysteine biosynthesis, serine => cysteine (M00021)
Shikimate pathway, phosphoenolpyruvate + erythrose-4P => chorismate (M00022)
Tryptophan biosynthesis, chorismate => tryptophan (M00023)
C10-C20 isoprenoid biosynthesis, bacteria (M00364)
Ornithine biosynthesis, glutamate => ornithine (M00028)
Pyrimidine degradation, uracil => beta-alanine, thymine => 3-aminoisobutanoate (M00046)
De novo purine biosynthesis, PRPP + glutamine => IMP (M00048)
Adenine ribonucleotide biosynthesis, IMP => ADP,ATP (M00049)
Guanine ribonucleotide biosynthesis, IMP => GDP,GTP (M00050)
Pyrimidine ribonucleotide biosynthesis, UMP => UDP/UTP,CDP/CTP (M00052)
Cytochrome c oxidase, cbb3-type (M00156)
Polyamine biosynthesis, arginine => ornithine => putrescine (M00134)
beta-Oxidation, acyl-CoA synthesis (M00086)
C1-unit interconversion, prokaryotes (M00140)
Histidine degradation, histidine => N-formiminoglutamate => glutamate (M00045)
NADH:quinone oxidoreductase, prokaryotes (M00144)
Succinate dehydrogenase, prokaryotes (M00149)
Citrate cycle, first carbon oxidation, oxaloacetate => 2-oxoglutarate (M00010)
Citrate cycle, second carbon oxidation, 2-oxoglutarate => oxaloacetate (M00011)
Glycolysis, core module involving three-carbon compounds (M00002)
Gluconeogenesis, oxaloacetate => fructose-6P (M00003)
PRPP biosynthesis, ribose-5P => PRPP (M00005)
NAD biosynthesis, aspartate => quinolinate => NAD (M00115)
Glutathione biosynthesis, glutamate => glutathione (M00118)
Pentose phosphate pathway, non-oxidative phase, fructose-6P => ribose-5P (M00007)
Entner-Doudoroff pathway, glucose-6P => glyceraldehyde-3P + pyruvate (M00008)
Citrate cycle (TCA cycle, Krebs cycle) (M00009)
Proline biosynthesis, glutamate => proline (M00015)
Lysine biosynthesis, succinyl-DAP pathway, aspartate => lysine (M00016)
Coenzyme A biosynthesis, pantothenate => CoA (M00120)
Ethylmalonyl pathway (M00373)
Cobalamin biosynthesis, cobyrinate a,c-diamide => cobalamin (M00122)
Biotin biosynthesis, pimeloyl-ACP/CoA => biotin (M00123)
C5 isoprenoid biosynthesis, non-mevalonate pathway (M00096)
Propanoyl-CoA metabolism, propanoyl-CoA => succinyl-CoA (M00741)
Cytochrome bc1 complex respiratory unit (M00151)
Cytochrome c oxidase, prokaryotes (M00155)
UDP-Glc biosynthesis, Glc => UDP-Glc (M00549)
Galactonate degradation, De Ley-Doudoroff pathway, galactonate => glycerate-3P (M00552)
Betaine biosynthesis, choline => betaine (M00555)
Glycine cleavage system (M00621)
Sulfur oxidation, SOX system, thiosulfate => sulfate (M00595)
Isoleucine biosynthesis, threonine => 2-oxobutanoate => isoleucine (M00570)
Pimeloyl-ACP biosynthesis, BioC-BioH pathway, malonyl-ACP => pimeloyl-ACP (M00572)
F-type ATPase, prokaryotes and chloroplasts (M00157)
Phosphate acetyltransferase-acetate kinase pathway, acetyl-CoA => acetate (M00579)
Leucine biosynthesis, 2-oxoisovalerate => 2-oxoisocaproate (M00432)
Fatty acid biosynthesis, initiation (M00082)
Fatty acid biosynthesis, elongation (M00083)
Pyruvate oxidation, pyruvate => acetyl-CoA (M00307)
beta-Oxidation (M00087)
Phosphatidylcholine (PC) biosynthesis, PE => PC (M00091)
Phosphatidylethanolamine (PE) biosynthesis, PA => PS => PE (M00093)
CAM (Crassulacean acid metabolism), light (M00169)
Arginine biosynthesis, ornithine => arginine (M00844)
dTDP-L-Rha biosynthesis, Glc-1P => dTDP-L-Rha (M00793)
Lipoic acid biosynthesis, plants and bacteria, octanoyl-ACP => dihydrolipoyl-E2/H (M00881)
Molybdenum cofactor biosynthesis, GTP => molybdenum cofactor (M00880)
Proline degradation, proline => glutamate (M00970)
Guanine ribonucleotide degradation, GMP => Urate (M00959)
Cobalamin biosynthesis, aerobic, uroporphyrinogen III => precorrin 2 => cobyrinate a,c-diamide (M00925)
UDP-GlcNAc biosynthesis, prokaryotes, Fru-6P => UDP-GlcNAc (M00909)
Adenine ribonucleotide degradation, AMP => Urate (M00958)
UDP-MurNAc biosynthesis, Fru-6P => UDP-MurNAc (M00995)
GDP-L-Fuc biosynthesis, GDP-Man => GDP-L-Fuc (M01016)
PreQ1 biosynthesis, GTP => 7-Aminomethyl-7-deazaguanine (M00988)
UDP-GlcA/GalA biosynthesis, UDP-Glc => UDP-GlcA => UDP-GalA (M00999)
Sulfoquinovose degradation, sulfoquinovose => glucose (M01051)
UDP-Galf biosynthesis, UDP-Glc => UDP-Galf (M01004)
GDP-Man biosynthesis, Fru-6P => GDP-Man (M01000)

Related pathways:
Glycolysis / Gluconeogenesis; Citrate cycle (TCA cycle); Pentose phosphate pathway; Pentose and glucuronate interconversions; Fructose and mannose metabolism; Galactose metabolism; Ascorbate and aldarate metabolism; Fatty acid biosynthesis; Fatty acid degradation; Steroid biosynthesis; Secondary bile acid biosynthesis; Ubiquinone and other terpenoid-quinone biosynthesis; Oxidative phosphorylation; Arginine biosynthesis; Purine metabolism; Pyrimidine metabolism; Alanine, aspartate and glutamate metabolism; Glycine, serine and threonine metabolism; Monobactam biosynthesis; Cysteine and methionine metabolism; Valine, leucine and isoleucine degradation; Valine, leucine and isoleucine biosynthesis; Lysine biosynthesis; Lysine degradation; Arginine and proline metabolism; Carbapenem biosynthesis; Histidine metabolism; Tyrosine metabolism; Phenylalanine metabolism; Chlorocyclohexane and chlorobenzene degradation; Benzoate degradation; Fluorobenzoate degradation; Tryptophan metabolism; Phenylalanine, tyrosine and tryptophan biosynthesis; Novobiocin biosynthesis; Phenazine biosynthesis; beta-Alanine metabolism; Taurine and hypotaurine metabolism; Phosphonate and phosphinate metabolism; Selenocompound metabolism; Cyanoamino acid metabolism; D-Amino acid metabolism; Glutathione metabolism; Starch and sucrose metabolism; Amino sugar and nucleotide sugar metabolism; Streptomycin biosynthesis; Polyketide sugar unit biosynthesis; Acarbose and validamycin biosynthesis; Lipopolysaccharide biosynthesis; O-Antigen nucleotide sugar biosynthesis; Exopolysaccharide biosynthesis; Peptidoglycan biosynthesis; Teichoic acid biosynthesis; Glycerolipid metabolism; Inositol phosphate metabolism; Glycerophospholipid metabolism; Sphingolipid metabolism; Pyruvate metabolism; Dioxin degradation; Xylene degradation; Toluene degradation; Chloroalkane and chloroalkene degradation; Naphthalene degradation; Aminobenzoate degradation; Glyoxylate and dicarboxylate metabolism; Propanoate metabolism; Styrene degradation; Butanoate metabolism; C5-Branched dibasic acid metabolism; One carbon pool by folate; Methane metabolism; Carbon fixation by Calvin cycle; Other carbon fixation pathways; Thiamine metabolism; Riboflavin metabolism; Vitamin B6 metabolism; Nicotinate and nicotinamide metabolism; Pantothenate and CoA biosynthesis; Biotin metabolism; Lipoic acid metabolism; Folate biosynthesis; Atrazine degradation; Porphyrin metabolism; Terpenoid backbone biosynthesis; Carotenoid biosynthesis; Pinene, camphor and geraniol degradation; Nitrogen metabolism; Sulfur metabolism; Caprolactam degradation; Degradation of flavonoids; Biosynthesis of various antibiotics; Biosynthesis of various plant secondary metabolites; Biosynthesis of unsaturated fatty acids
